One subsystem of AGORA2 Escherichia coli 2762100, a genome-scale metabolic model of Escherichia coli 2762100, version 2.01: 19 reactions and 12 genes.

- L-alanine + proton + Pimeloyl-CoA ⇌ 8-Amino-7-oxononanoate + Carbon dioxide + Coenzyme A in the cytosol. 8-amino-7-oxononanoate synthase (EC 2.3.1.47), no gene assigned.
- 8-Amino-7-oxononanoate + S-Adenosyl-L-methionine ⇌ S-Adenosyl-4-methylthio-2-oxobutanoate + 7,8-Diaminononanoate in the cytosol. adenosylmethionine-8-amino-7-oxononanoate transaminase (EC 2.6.1.62), encoded by 1116013.3.830.peg.
- ATP + Carbon dioxide + 7,8-Diaminononanoate → ADP + Dethiobiotin + 3 proton + hydrogenphosphate in the cytosol. dethiobiotin synthase (EC 6.3.3.3), encoded by 1116013.3.1687.peg or 1116013.3.834.peg.
- S-Adenosyl-L-methionine + Dethiobiotin + Sulfur → Biotin + 5-Deoxyadenosine + proton + L-methionine in the cytosol. Biotin synthase (EC 2.8.1.6), encoded by 1116013.3.831.peg.
- Biotin amide + Water ⇌ Biotin + Ammonium in the cytosol. Biotin-amide amidohydrolase, encoded by WP_001298964.1 or EC2762100_RS03500.
- d-biotin d-sulfoxide + proton + Nicotinamide adenine dinucleotide - reduced → Biotin + Water + Nicotinamide adenine dinucleotide in the cytosol. Biotin sulfoxide reductase (EC 1.-.-.-), encoded by EC2762100_RS05595.
- d-biotin d-sulfoxide + proton + Nicotinamide adenine dinucleotide phosphate - reduced → Biotin + Water + Nicotinamide adenine dinucleotide phosphate in the cytosol. Biotin sulfoxide reductase (EC 1.-.-.-), encoded by EC2762100_RS05595.
- Holocarboxylase (biotin covalent bound to Lys residue of apoC) + ATP + Bicarbonate → ADP + Carboxybiotin-carboxyl-carrier protein + proton + hydrogenphosphate in the cytosol. biotin-carboxyl-carrier-protein:carbon-dioxide ligase (ADP-forming), encoded by (unknown gene and EC2762100_RS03290 and EC2762100_RS07080 and EC2762100_RS07085) or WP_000815566.1.
- Biocytin + Water → Biotin + L-lysine in the cytosol. Biotinidase (Biotin) (EC 3.5.1.12), encoded by WP_001298964.1 or EC2762100_RS03500.
- S-Adenosyl-L-methionine + Malonyl-CoA → S-Adenosyl-L-homocysteine + Malonyl-CoA methyl ester in the cytosol. Malonyl-CoA methyltransferase BioC (EC 2.1.1.197), no gene assigned.
- proton + Malonyl-[acyl-carrier protein] + Malonyl-CoA methyl ester → 3-ketoglutaryl-ACP methyl ester + Carbon dioxide + Coenzyme A in the cytosol. Malonyl-CoA condensation catalyzed by FabH, no gene assigned.
- 3-ketoglutaryl-ACP methyl ester + proton + Nicotinamide adenine dinucleotide phosphate - reduced → 3-hydroxyglutaryl-ACP methyl ester + Nicotinamide adenine dinucleotide phosphate in the cytosol. 3-ketoacyl-ACP-reductase (FabG), no gene assigned.
- 3-hydroxyglutaryl-ACP methyl ester → Enoylglutaryl-ACP methyl ester + Water in the cytosol. 3-hydroxyacyl-ACP-dehydratase (FabZ), no gene assigned.
- Enoylglutaryl-ACP methyl ester + proton + Nicotinamide adenine dinucleotide phosphate - reduced → Glutaryl-ACP methyl ester + Nicotinamide adenine dinucleotide phosphate in the cytosol. Enoyl-ACP-reductase (FabI), no gene assigned.
- Glutaryl-ACP methyl ester + proton + Malonyl-[acyl-carrier protein] → 3-ketopimeloyl-ACP methyl ester + acyl carrier protein + Carbon dioxide in the cytosol. Glutaryl-ACP condensation catalyzed by FabB or FabF, no gene assigned.
- 3-ketopimeloyl-ACP methyl ester + proton + Nicotinamide adenine dinucleotide phosphate - reduced → 3-hydroxypimeloyl-ACP methyl ester + Nicotinamide adenine dinucleotide phosphate in the cytosol. 3-ketoacyl-ACP-reductase (FabG), no gene assigned.
- 3-hydroxypimeloyl-ACP methyl ester → Enoylpimeloyl-ACP methyl ester + Water in the cytosol. 3-hydroxyacyl-ACP-dehydratase (FabZ), no gene assigned.
- Enoylpimeloyl-ACP methyl ester + proton + Nicotinamide adenine dinucleotide phosphate - reduced → Nicotinamide adenine dinucleotide phosphate + Pimeloyl-ACP methyl ester in the cytosol. Enoyl-ACP-reductase (FabI), no gene assigned.
- Water + Pimeloyl-ACP methyl ester → proton + methanol + Pimeloyl-ACP in the cytosol. Cleavage of ester from pimeloyl-ACP methyl ester (BioH) (EC 3.1.1.85), encoded by 1116013.3.3893_4.peg.

Genes: 1116013.3.830.peg, WP_001298964.1, EC2762100_RS03500, EC2762100_RS05595, EC2762100_RS03290, EC2762100_RS07080, EC2762100_RS07085, WP_000815566.1, 1116013.3.831.peg, 1116013.3.1687.peg, 1116013.3.834.peg, 1116013.3.3893_4.peg

Subsystem: Biotin metabolism